Exchange and demand reactions in Clostridiales bacterium
Subsystem of . (ModelSEED/MicrobiomeNotebooks), a genome-scale metabolic model of Clostridiales bacterium. It holds 106 reactions.

Boundary reactions, extracellular, both ways: D-Mannose; Phosphate; Formate; Gly-Cys; H2; Riboflavin; Fe-enterochlin; Mg; Ala-His; D-Lactate; Calomide; Amylotriose; XAN; Cu2+; CELB; Sulfate; Ethanol; BIOT; O2; Ala-Ala; met-L-ala-L; Allantoin; Uracil; Thyminose; K+; D-Glucose; Melibiose; Spermidine; Gly-Met; GLUM; L-Lactate; Gly-Tyr; BET; ala-L-asp-L; L-Arginine; DMSO; Fe2+; fe3; gly-asn-L; Maltose; Ala-Gln; Pyruvate; Gly-Leu; L-alanylglycine; Succinate; Pb; Ciliatine; Glycine; Cd2+; gly-asp-L; L-Ascorbate; Glycerol-3-phosphate; 2-keto-3-deoxygluconate; Sucrose; Enterobactin; Zn2+; Salicin; n-Butanol; N-Acetyl-D-glucosamine; Hg2+; Cl-; gly-pro-L; Acetate; CO2; H2S; Citrate; Ornithine; ala-L-Thr-L; Gly-Phe; Ni2+; Ca2+; Thiamin; Putrescine; Dulcose; H+; Cys-Gly; Ursin; Methyl sulfide; L-Arabinose; H2S2O3; D-Fructose; ala-L-glu-L; Na+; Acetaldehyde; Ala-Leu; TRHL; Cytosine; gly-glu-L; D-Ribose; H2O; Sulfite; Nitrite; Molybdate; Cbl; Vitamin B12; NH3; D-Mannitol; chromate; L-Methionine; Maltohexaose; ARSENOBETAINE; Gly-Gln; Tetrathionate; Co2+.

Boundary reactions, cytosol, leaves the system: Biomass; glycogen(n-1).